A KEGG organism pathway
Organism: Acetobacter ghanensis (Prokaryotes > Bacteria > Alphaproteobacteria > Acetobacter)
The steps and any description are KEGG's general ones. This genome's genes are matched to them by orthology.
Only part of this genome's gene assignments is listed here.

Reaction sequence 1 (genes listed for only part of it):
1) UMP <=> UDP. Reaction R00158.
2) UDP <=> UTP. ATP + UDP <=> ADP + UTP (R00156, EC 2.7.4.6). Catalysed by nucleoside-diphosphate kinase: ndk (AGA_2324).
3) UTP => CTP. ATP + UTP + Ammonia <=> ADP + Orthophosphate + CTP (R00571, EC 6.3.4.2). Catalysed by CTP synthase: pyrG (AGA_1706). Alternatively: ATP + UTP + L-Glutamine + H2O <=> ADP + Orthophosphate + CTP + L-Glutamate (R00573, EC 6.3.4.2). Catalysed by CTP synthase: pyrG.
4) CTP <=> CDP. ATP + CDP <=> ADP + CTP (R00570, EC 2.7.4.6). Catalysed by nucleoside-diphosphate kinase: ndk.

Reaction sequence 2 (genes listed for only part of it):
1) ADP => dADP. Reaction R02017.
2) dADP <=> dATP. ATP + dADP <=> ADP + dATP (R01137, EC 2.7.4.6). Catalysed by nucleoside-diphosphate kinase: ndk.
3) New starting compound: GDP => dGDP. Reaction R02019.
4) dGDP <=> dGTP. ATP + dGDP <=> ADP + dGTP (R01857, EC 2.7.4.6). Catalysed by nucleoside-diphosphate kinase: ndk.
5) New starting compound: CDP => dCDP. Reaction R02024.
6) dCDP <=> dCTP. ATP + dCDP <=> ADP + dCTP (R02326, EC 2.7.4.6). Catalysed by nucleoside-diphosphate kinase: ndk.
7) New starting compound: UDP <=> dUDP. Reaction R02018.
8) dUDP <=> dUTP. ATP + dUDP <=> ADP + dUTP (R02331, EC 2.7.4.6). Catalysed by nucleoside-diphosphate kinase: ndk.

Reaction sequence 3 (genes listed for only part of it):
1) IMP => N6-(1,2-Dicarboxyethyl)-AMP. GTP + IMP + L-Aspartate <=> GDP + Orthophosphate + N6-(1,2-Dicarboxyethyl)-AMP (R01135, EC 6.3.4.4). Catalysed by adenylosuccinate synthase: purA (AGA_829).
2) N6-(1,2-Dicarboxyethyl)-AMP => AMP. N6-(1,2-Dicarboxyethyl)-AMP <=> Fumarate + AMP (R01083, EC 4.3.2.2). Catalysed by adenylosuccinate lyase: purB (AGA_1687).
3) AMP <=> ADP. Reaction R00127 or R00333.
4) ADP <=> ATP. ATP + NDP <=> ADP + Nucleoside triphosphate (R00331, EC 2.7.4.6). Catalysed by nucleoside-diphosphate kinase: ndk.

Reaction sequence 4 (genes listed for only part of it):
1) IMP => Xanthosine 5'-phosphate. Reaction R01130.
2) Xanthosine 5'-phosphate => GMP. ATP + Xanthosine 5'-phosphate + Ammonia <=> AMP + Diphosphate + GMP (R01230, EC 6.3.5.2). Catalysed by GMP synthase (glutamine-hydrolysing): guaA (AGA_970). Alternatively: ATP + Xanthosine 5'-phosphate + L-Glutamine + H2O <=> AMP + Diphosphate + GMP + L-Glutamate (R01231, EC 6.3.5.2). Catalysed by GMP synthase (glutamine-hydrolysing): guaA.
3) GMP <=> GDP. Reaction R00332.
4) GDP <=> GTP. ATP + GDP <=> ADP + GTP (R00330, EC 2.7.4.6). Catalysed by nucleoside-diphosphate kinase: ndk.

Further reactions:
dTDP <=> dTTP. ATP + dTDP <=> ADP + dTTP (R02093, EC 2.7.4.6). Catalysed by nucleoside-diphosphate kinase: ndk.
dCTP => dUTP. dCTP + H2O <=> dUTP + Ammonia (R02325, EC 3.5.4.13). Catalysed by dCTP deaminase: dcd (AGA_2540).
dTTP => dTMP. dTTP + H2O <=> dTMP + Diphosphate (R11323, EC 3.6.1.-). Catalysed by nucleoside triphosphate pyrophosphatase: maf (AGA_2357).
UTP => UMP. UTP + H2O <=> UMP + Diphosphate (R00662, EC 3.6.1.-). Catalysed by nucleoside triphosphate pyrophosphatase: maf.
CTP => CMP. CTP + H2O <=> CMP + Diphosphate (R00515, EC 3.6.1.-). Catalysed by nucleoside triphosphate pyrophosphatase: maf.
dIDP <=> dITP. ATP + dIDP <=> ADP + dITP (R03530, EC 2.7.4.6). Catalysed by nucleoside-diphosphate kinase: ndk.
IDP <=> ITP. ATP + IDP <=> ADP + ITP (R00722, EC 2.7.4.6). Catalysed by nucleoside-diphosphate kinase: ndk.

Name of this pathway: Nucleotide metabolism - Acetobacter ghanensis
KEGG pathway aghn01232
Class: Pathway map
